Model Exported from COBRA Toolbox (emilpaulitz/PCM): Histidine metabolism
Organism: an organism or community that the file does not name
12 reactions and 16 genes.

reaction | equation | compartment | EC | gene rule | PMID
1-(5-phospho-D-ribosyl)-ATP:diphosphate phospho-alpha-D-ribosyl-transferase | Diphosphate, Pyrophosphate + 1-(5-Phospho-D-ribosyl)-ATP ⇌ Adenosine 5-triphosphate + 6 H+, proton + 5-Phosphoribosyl 1-pyrophosphate | chloroplast | 2.4.2.17 | - | -
L-histidinol:NAD+ oxidoreductase | NAD+ + L-histidinol ⇌ NADH + H+, proton + L-histidinal | chloroplast | 1.1.1.23 | LOC109850157 or lcl_NC_033794.1_prot_XP_020253015.1_3883 or lcl_NC_033800.1_prot_XP_020275684.1_4084 or lcl_NC_033800.1_prot_XP_020275685.1_4085 or lcl_NC_033800.1_prot_XP_020275686.1_4086 or lcl_NC_033800.1_prot_XP_020275687.1_4087 or lcl_NC_033800.1_prot_XP_020275688.1_4088 or lcl_NC_033800.1_prot_XP_020275689.1_4089 | -
5-Amino-2-oxopentanoate:2-oxoglutarate aminotransferase | alpha-Ketoglutarate, 2-Oxoglutarate + H+, proton + L-Histidinol phosphate ⇌ Glutamate + 3-(Imidazol-4-yl)-2-oxopropyl phosphate | chloroplast | 2.6.1.9 | - | -
L-histidinal:NAD+ oxidoreductase | H2O, water + NAD+ + L-histidinal → NADH + H+, proton + L-Histidine | chloroplast | 1.1.1.23 | LOC109850157 or lcl_NC_033794.1_prot_XP_020253015.1_3883 or lcl_NC_033800.1_prot_XP_020275684.1_4084 or lcl_NC_033800.1_prot_XP_020275685.1_4085 or lcl_NC_033800.1_prot_XP_020275686.1_4086 or lcl_NC_033800.1_prot_XP_020275687.1_4087 or lcl_NC_033800.1_prot_XP_020275688.1_4088 or lcl_NC_033800.1_prot_XP_020275689.1_4089 | -
S-adenosyl-L-methionine:L-histidine N-methyltransferase | S-Adenosylmethionine + L-Histidine → Adenosylhomocysteine + H+, proton + N(pi)-Methyl-L-histidine | chloroplast | 2.1.1.- | lcl_NC_033796.1_prot_XP_020256016.1_690 | -
L-histidine carboxy-lyase (histamine-forming) | L-Histidine → CO2, carbon dioxide + Histamine | chloroplast | 4.1.1.22 | Potri.002G069800 or Potri.005G190500 | -
L-histidinol-phosphate phosphohydrolase | H2O, water + L-Histidinol phosphate → Orthophosphate + 2 H+, proton + L-histidinol | chloroplast | 3.1.3.15 | - | -
D-erythro-1-(Imidazol-4-yl)glycerol 3-phosphate hydro-lyase | D-erythro-1-(Imidazol-4-yl)glycerol 3-phosphate → H2O, water + 3-(Imidazol-4-yl)-2-oxopropyl phosphate | chloroplast | 4.2.1.19 | LOC109830236 | -
Phosphoribosyl-ATP pyrophosphohydrolase | H2O, water + 1-(5-Phospho-D-ribosyl)-ATP → Diphosphate, Pyrophosphate + 3 H+, proton + Phosphoribosyl-AMP | chloroplast | 3.6.1.31 | - | -
1-(5-phospho-D-ribosyl)-AMP 1,6-hydrolase | H2O, water + Phosphoribosyl-AMP → 5-(5-Phospho-D-ribosylaminoformimino)-1-(5-phosphoribosyl)-imidazole-4-carboxamide | chloroplast | 3.5.4.19 | LOC109819606 or LOC109823569 | -
N-(5'-phospho-D-ribosylformimino)-5-amino-1- (5''-phospho-D-ribosyl)-4-imidazolecarboxamide ketol-isomerase; | 5-(5-Phospho-D-ribosylaminoformimino)-1-(5-phosphoribosyl)-imidazole-4-carboxamide → N-(5'-Phospho-D-1'-ribulosylformimino)-5-amino-1-(5''-phospho-D-ribosyl)-4-imidazolecarboxamide | chloroplast | 5.3.1.16 | LOC109819750 or LOC109838776 | -
5-[(5-phospho-1-deoxy-D-ribulos-1-ylamino)methylideneamino]-1-(5-phospho-beta-D-ribosyl)imidazole-4-carboxamide D-erythro-1-(imidazol-4-yl)glycerol 3-phosphate-lyase (L-glutamine-hydrolysing; 5-amino-1-(5-phospho-beta-D-ribosyl)imidazole-4-carboxamide-forming) | Glutamine + N-(5'-Phospho-D-1'-ribulosylformimino)-5-amino-1-(5''-phospho-D-ribosyl)-4-imidazolecarboxamide → Glutamate + 3 H+, proton + D-erythro-1-(Imidazol-4-yl)glycerol 3-phosphate + 5-amino-1-(5-phospho-D-ribosyl)imidazole-4-carboxamide | chloroplast | 4.3.2.10 | - | -